One subsystem of SRR9206349.asm1 (Gibbons-Lab/2021_microbiome_course_data), a genome-scale metabolic model of an organism or community that the file does not name: 26 reactions and 14 genes.
The model file names no subsystems; reactions are grouped by the subsystem or pathway that their identifiers have in BiGG, VMH, KEGG or MetaCyc, so a group may be only a fragment of its pathway.

1. Acyl-CoA dehydrogenase (hexanoyl-CoA), EC 1.3.99.3
   Flavin adenine dinucleotide oxidized + Hexanoyl-CoA (n-C6:0CoA) ⇌ Flavin adenine dinucleotide reduced + Trans-Hex-2-enoyl-CoA  (cytosol)
   Genes: k141_55_46
   MetaNetX MNXR95303

2. 3-hydroxyacyl-CoA dehydratase (3-hydroxyhexanoyl-CoA), EC 4.2.1.17, 4.2.1.74
   (S)-3-Hydroxyhexanoyl-CoA ⇌ H2O + Trans-Hex-2-enoyl-CoA  (cytosol)
   Genes: k141_113_23
   Rhea 30547, 30548; KEGG R04749; MetaNetX MNXR97886

3. Acyl-CoA dehydrogenase (octanoyl-CoA), EC 1.3.3.6, 1.3.8.7, 1.3.8.8, 1.3.99.-, 1.3.99.3
   Flavin adenine dinucleotide oxidized + Octanoyl-CoA (n-C8:0CoA) ⇌ Flavin adenine dinucleotide reduced + Trans-Oct-2-enoyl-CoA  (cytosol)
   Genes: k141_55_46
   Rhea 30943, 30944; KEGG R03777; MetaNetX MNXR95304

4. 3-hydroxyacyl-CoA dehydratase (3-hydroxyoctanoyl-CoA), EC 4.2.1.17, 4.2.1.74
   (S)-3-Hydroxyoctanoyl-CoA ⇌ H2O + Trans-Oct-2-enoyl-CoA  (cytosol)
   Genes: k141_113_23
   Rhea 31199, 31200; KEGG R04746; MetaNetX MNXR97888

5. Acyl-CoA dehydrogenase (decanoyl-CoA), EC 1.3.99.3
   Decanoyl-CoA (n-C10:0CoA) + Flavin adenine dinucleotide oxidized ⇌ Trans-Dec-2-enoyl-CoA + Flavin adenine dinucleotide reduced  (cytosol)
   Genes: k141_55_46
   MetaNetX MNXR95298

6. 3-hydroxyacyl-CoA dehydratase (3-hydroxydecanoyl-CoA), EC 4.2.1.17, 4.2.1.74
   (S)-3-Hydroxydecanoyl-CoA ⇌ Trans-Dec-2-enoyl-CoA + H2O  (cytosol)
   Genes: k141_113_23
   Rhea 31191, 31192; KEGG R04744; MetaNetX MNXR97889

7. Acyl-CoA dehydrogenase (dodecanoyl-CoA), EC 1.3.3.6, 1.3.8.7, 1.3.8.8, 1.3.99.-, 1.3.99.3
   Dodecanoyl-CoA (n-C12:0CoA) + Flavin adenine dinucleotide oxidized ⇌ Trans-Dodec-2-enoyl-CoA + Flavin adenine dinucleotide reduced  (cytosol)
   Genes: k141_55_46
   Rhea 31039, 31040; KEGG R03857; MetaNetX MNXR95299

8. 3-hydroxyacyl-CoA dehydratase (3-hydroxydodecanoyl-CoA), EC 4.2.1.17, 4.2.1.74
   (S)-3-Hydroxydodecanoyl-CoA ⇌ Trans-Dodec-2-enoyl-CoA + H2O  (cytosol)
   Genes: k141_113_23
   Rhea 31075, 31076; KEGG R04170; MetaNetX MNXR97890

9. Acyl-CoA dehydrogenase (tetradecanoyl-CoA), EC 1.3.3.6, 1.3.8.7, 1.3.8.8, 1.3.8.9, 1.3.99.-, 1.3.99.3
   Flavin adenine dinucleotide oxidized + Tetradecanoyl-CoA (n-C14:0CoA) ⇌ Flavin adenine dinucleotide reduced + Trans-Tetradec-2-enoyl-CoA  (cytosol)
   Genes: k141_55_46
   Rhea 28358, 28359; KEGG R03990; MetaNetX MNXR95300

10. 3-cis-2-trans-enoyl-CoA isomerase, EC 5.3.3.8
   Tetradecenoyl-CoA (n-C14:1CoA) ⇌ Trans-Tetradec-2-enoyl-CoA  (cytosol)
   Genes: k141_113_23
   MetaNetX MNXR96940

11. 3-hydroxyacyl-CoA dehydratase (3-hydroxytetradecanoyl-CoA), EC 4.2.1.17, 4.2.1.74
   (S)-3-Hydroxytetradecanoyl-CoA ⇌ H2O + Trans-Tetradec-2-enoyl-CoA  (cytosol)
   Genes: k141_113_23
   Rhea 31171, 31172; KEGG R04740; MetaNetX MNXR97891

12. Acyl-CoA dehydrogenase (octadecanoyl-CoA)
   Flavin adenine dinucleotide oxidized + Stearoyl-CoA (n-C18:0CoA) ⇌ Flavin adenine dinucleotide reduced + Trans-Octadec-2-enoyl-CoA  (cytosol)
   Genes: k141_55_46
   Rhea 40843, 40844; MetaNetX MNXR95317

13. 3-cis-2-trans-enoyl-CoA isomerase, EC 5.3.3.8
   Octadecenoyl-CoA (n-C18:1CoA) ⇌ Trans-Octadec-2-enoyl-CoA  (cytosol)
   Genes: k141_113_23
   MetaNetX MNXR96942

14. 3-hydroxyacyl-CoA dehydratase (3-hydroxyoctadecanoyl-CoA), EC 4.2.1.134, 4.2.1.17
   (S)-3-Hydroxyoctadecanoyl-CoA ⇌ H2O + Trans-Octadec-2-enoyl-CoA  (cytosol)
   Genes: k141_113_23
   MetaNetX MNXR97893

15. 3-cis-2-trans-enoyl-CoA isomerase, EC 5.3.3.8
   Hexadecenoyl-CoA (n-C16:1CoA) ⇌ Trans-Hexadec-2-enoyl-CoA  (cytosol)
   Genes: k141_113_23
   MetaNetX MNXR96941

16. Acyl-CoA dehydrogenase (hexadecanoyl-CoA), EC 1.3.3.6, 1.3.8.7, 1.3.8.8, 1.3.8.9, 1.3.99.-, 1.3.99.3
   Flavin adenine dinucleotide oxidized + Palmitoyl-CoA (n-C16:0CoA) ⇌ Flavin adenine dinucleotide reduced + Trans-Hexadec-2-enoyl-CoA  (cytosol)
   Genes: k141_55_46
   Rhea 30747, 30748; KEGG R01279; MetaNetX MNXR95301

17. 3-hydroxyacyl-CoA dehydratase (3-hydroxyhexadecanoyl-CoA), EC 4.2.1.17, 4.2.1.74
   (S)-3-Hydroxyhexadecanoyl-CoA ⇌ H2O + Trans-Hexadec-2-enoyl-CoA  (cytosol)
   Genes: k141_113_23
   Rhea 31163, 31164; KEGG R04738; MetaNetX MNXR97892

18. 3-hydroxyacyl-CoA dehydratase (3-hydroxybutanoyl-CoA), EC 4.2.1.150, 4.2.1.17, 4.2.1.55
   (S)-3-Hydroxybutanoyl-CoA ⇌ Crotonoyl-CoA + H2O  (cytosol)
   Genes: k141_113_23
   Rhea 26558, 26559; KEGG R03026; MetaNetX MNXR97883

19. Acyl-CoA dehydrogenase (butanoyl-CoA)
   Crotonoyl-CoA + Flavin adenine dinucleotide reduced → Butanoyl-CoA + Flavin adenine dinucleotide oxidized  (cytosol)
   Genes: k141_55_44 or k141_55_45 or k141_55_46

20. Acetyl-CoA C-acyltransferase (butanoyl-CoA) (r), EC 2.3.1.16, 2.3.1.9
   Acetyl-CoA + Butanoyl-CoA ⇌ 3-Oxohexanoyl-CoA + Coenzyme A  (cytosol)
   Rhea 31111, 31112; KEGG R01177; MetaNetX MNXR95196

21. Acyl-CoA dehydrogenase (butanoyl-CoA), EC 1.3.3.6, 1.3.8.1, 1.3.8.7, 1.3.99.-, 1.3.99.3
   Butanoyl-CoA + Flavin adenine dinucleotide oxidized → Crotonoyl-CoA + Flavin adenine dinucleotide reduced  (cytosol)
   Genes: k141_55_46
   Rhea 24004, 24005; KEGG R01175; MetaNetX MNXR95302

22. 3-hydroxyacyl-CoA dehydrogenase (3-oxooctadecanoyl-CoA), EC 1.1.1.35
   (S)-3-Hydroxyoctadecanoyl-CoA + Nicotinamide adenine dinucleotide → 3-Oxooctadecanoyl-CoA + H+ + Nicotinamide adenine dinucleotide - reduced  (cytosol)
   Genes: k141_113_23
   MetaNetX MNXR100549

23. Acetyl-CoA acyltransferase (hexadecanoyl-CoA), (r)
   3-Oxooctadecanoyl-CoA + Coenzyme A ⇌ Acetyl-CoA + Palmitoyl-CoA (n-C16:0CoA)  (cytosol)
   Rhea 35279, 35280; MetaNetX MNXR95204

24. Acetyl-CoA carboxylase, EC 6.4.1.2
   Acetyl-CoA + ATP + Bicarbonate → ADP + H+ + Malonyl CoA + Phosphate  (cytosol)
   Genes: k141_136_15 or k141_145_27 or k141_145_28 or k141_176_13 or (k141_136_15 and k141_136_17) or (k141_136_15 and k141_145_26) or (k141_136_15 and k141_164_3) or (k141_136_15 and k141_48_18) or (k141_145_27 and k141_48_18) or (k141_136_15 and k141_136_17 and k141_164_3)
   Rhea 11308, 11309; KEGG R00742; MetaNetX MNXR95219

25. Malonyl-CoA-ACP transacylase, EC 2.3.1.-, 2.3.1.0, 2.3.1.39, 2.3.1.85, 2.3.1.86
   Acyl carrier protein + Malonyl CoA ⇌ Coenzyme A + Malonyl-[acyl-carrier protein]  (cytosol)
   Genes: k141_108_23 or (k141_108_23 and k141_77_26)
   KEGG R01626; MetaNetX MNXR101421

26. 3-hydroxyacyl-CoA dehydratase (3-hydroxypentanoyl-CoA)
   3-Hydroxypentoyl-CoA ⇌ H2O + Pent-2-enoyl-CoA  (cytosol)
   Genes: k141_113_23
   MetaNetX MNXR105198

Genes: k141_136_15, k141_145_27, k141_145_28, k141_176_13, k141_136_17, k141_145_26, k141_164_3, k141_48_18, k141_55_46, k141_55_44, k141_55_45, k141_113_23, k141_108_23, k141_77_26

Subsystem: Membrane Lipid Metabolism